Transport in an organism or community that the file does not name
Subsystem of LF_bin_28_pep (JianfengLiu1/Biohydrogen_GEMs_iMeta), a genome-scale metabolic model of an organism or community that the file does not name. It holds 46 reactions and 20 genes.
The model file names no subsystems; reactions are grouped by the subsystem or pathway that their identifiers have in BiGG, VMH, KEGG or MetaCyc, so a group may be only a fragment of its pathway.

1. 2-Oxobutanoate transport (transport mechanism unknown - evidence from biolog data)
   2-Oxobutanoate [extracellular space] ⇌ 2-Oxobutanoate [cytosol]

2. 3  AMP transport inout via proton symport
   3 AMP [extracellular space] + H+ [extracellular space] → 3 AMP [cytosol] + H+ [cytosol]

3. N acetyl D mannosamine proton symport
   N-Acetyl-D-mannosamine [extracellular space] + H+ [extracellular space] → N-Acetyl-D-mannosamine [cytosol] + H+ [cytosol]

4. Acetate reversible transport via proton symport
   Acetate [cytosol] + H+ [extracellular space] → Acetate [extracellular space] + H+ [cytosol]

5. L aspartate reversible transport via proton symport
   L-Aspartate [extracellular space] + H+ [extracellular space] → L-Aspartate [cytosol] + H+ [cytosol]
   Genes: LF_bin_28_GM000684

6. Cadminum transport out via antiport
   Cadmium [cytosol] + H+ [extracellular space] + Potassium [extracellular space] → Cadmium [extracellular space] + H+ [cytosol] + Potassium [cytosol]
   Genes: LF_bin_28_GM000356

7. COAt
   CoA [extracellular space] ⇌ CoA [cytosol]

8. Cobalt transport via ABC system
   ATP [cytosol] + Co2+ [extracellular space] + H2O [cytosol] → ADP [cytosol] + Co2+ [cytosol] + H+ [cytosol] + Phosphate [cytosol]
   Genes: LF_bin_28_GM000349

9. Cys Gly transport in via symport
   Cys Gly [extracellular space] + H+ [extracellular space] → Cys Gly [cytosol] + H+ [cytosol]

10. Cytidine transport in via proton symport
   Cytidine [extracellular space] + H+ [extracellular space] → Cytidine [cytosol] + H+ [cytosol]
   Genes: LF_bin_28_GM000339

11. Major Facilitator(MFS) TCDB:2.A.1.14.6
   Chloride [extracellular space] ⇌ Chloride [cytosol]
   Genes: LF_bin_28_GM001138

12. Copper transport via ABC system, EC 3.6.3.4
   ATP [cytosol] + Copper [extracellular space] + H2O [cytosol] → ADP [cytosol] + Copper [cytosol] + H+ [cytosol] + Phosphate [cytosol]

13. Diacetyl diffusion
   Diacetyl [cytosol] ⇌ Diacetyl [extracellular space]

14. Iron (III) transport via ABC system, EC 3.6.3.30
   ATP [cytosol] + Iron (Fe3+) [extracellular space] + H2O [cytosol] → ADP [cytosol] + Iron (Fe3+) [cytosol] + H+ [cytosol] + Phosphate [cytosol]
   Genes: LF_bin_28_GM000784

15. FEexchange
   Iron (Fe3+) [extracellular space] ⇌ Iron (Fe3+) [cytosol]

16. FUMt3
   Fumarate [cytosol] + H+ [extracellular space] → Fumarate [extracellular space] + H+ [cytosol]

17. D galactose transport in via proton symport
   D-Galactose [extracellular space] + H+ [extracellular space] → D-Galactose [cytosol] + H+ [cytosol]
   Genes: LF_bin_28_GM000348

18. H2s transport (diffusion)
   Hydrogen sulfide [cytosol] ⇌ Hydrogen sulfide [extracellular space]
   Genes: none (spontaneous)

19. L isoleucine reversible transport via proton symport
   H+ [extracellular space] + L-Isoleucine [extracellular space] → H+ [cytosol] + L-Isoleucine [cytosol]

20. L-leucine transport via ABC system
   ATP [cytosol] + H2O [cytosol] + L-Leucine [extracellular space] → ADP [cytosol] + H+ [cytosol] + L-Leucine [cytosol] + Phosphate [cytosol]

21. L-leucine transport in via sodium symport
   L-Leucine [periplasm] + Sodium [periplasm] ⇌ L-Leucine [cytosol] + Sodium [cytosol]

22. Lipoate transport via proton symport
   H+ [extracellular space] + Lipoate [extracellular space] → H+ [cytosol] + Lipoate [cytosol]
   Genes: LF_bin_28_GM000463

23. D-methionine transport via ABC system
   ATP [cytosol] + H2O [cytosol] + D-Methionine [extracellular space] → ADP [cytosol] + H+ [cytosol] + D-Methionine [cytosol] + Phosphate [cytosol]
   Genes: LF_bin_28_GM001075

24. L-methionine transport via ABC system
   ATP [cytosol] + H2O [cytosol] + L-Methionine [extracellular space] → ADP [cytosol] + H+ [cytosol] + L-Methionine [cytosol] + Phosphate [cytosol]
   Genes: LF_bin_28_GM001075

25. Magnesium transport in/out via permease (no H+)
   Magnesium [cytosol] ⇌ Magnesium [extracellular space]
   Genes: LF_bin_28_GM000555

26. Manganese transport via ABC system, EC 3.6.3.35
   ATP [cytosol] + H2O [cytosol] + Manganese [extracellular space] → ADP [cytosol] + H+ [cytosol] + Manganese [cytosol] + Phosphate [cytosol]
   Genes: LF_bin_28_GM001224

27. NADH: quinone oxidoreductas, NQR-type
   4 H+ [cytosol] + Sodium [cytosol] + NADH [cytosol] + Ubiquinone-8 [cytosol] → 3 H+ [periplasm] + Sodium [periplasm] + NAD+ [cytosol] + Ubiquinol-8 [cytosol]
   Genes: LF_bin_28_GM000024

28. Nickel transport via ABC system, EC 3.6.3.24
   ATP [cytosol] + H2O [cytosol] + Nickel [extracellular space] → ADP [cytosol] + H+ [cytosol] + Nickel [cytosol] + Phosphate [cytosol]
   Genes: LF_bin_28_GM001075

29. Octadecanoate transport via proton symport
   H+ [periplasm] + Octadecanoate (n-C18:0) [periplasm] → H+ [cytosol] + Octadecanoate (n-C18:0) [cytosol]

30. Propanoyl phosphate transport (transport mechanism unknown - evidence from biolog data)
   Propanoyl phosphate [extracellular space] ⇌ Propanoyl phosphate [cytosol]

31. Tripeptide Opp3 transport
   ATP [cytosol] + H2O [cytosol] + Proline-histidine-glutamine tripeptide [extracellular space] → ADP [cytosol] + H+ [cytosol] + Phosphate [cytosol] + Proline-histidine-glutamine tripeptide [cytosol]

32. Putrescine transport via ABC system, EC 3.6.3.31
   ATP [cytosol] + H2O [cytosol] + Putrescine [extracellular space] → ADP [cytosol] + H+ [cytosol] + Phosphate [cytosol] + Putrescine [cytosol]
   Genes: LF_bin_28_GM000038

33. Riboflavin transport in via proton symport
   H+ [extracellular space] + Riboflavin C17H20N4O6 [extracellular space] → H+ [cytosol] + Riboflavin C17H20N4O6 [cytosol]

34. Sulfate transport in via proton symport
   H+ [extracellular space] + Sulfate [extracellular space] → H+ [cytosol] + Sulfate [cytosol]
   Genes: LF_bin_28_GM000562

35. Spermidine transport via ABC system, EC 3.6.3.31
   ATP [cytosol] + H2O [cytosol] + Spermidine [extracellular space] → ADP [cytosol] + H+ [cytosol] + Phosphate [cytosol] + Spermidine [cytosol]
   Genes: LF_bin_28_GM000038

36. Sulfate transport via ABC system, EC 3.6.3.25
   ATP [cytosol] + H2O [cytosol] + Sulfate [extracellular space] → ADP [cytosol] + H+ [cytosol] + Phosphate [cytosol] + Sulfate [cytosol]
   Genes: LF_bin_28_GM000038 or LF_bin_28_GM000039

37. Taurine transport via ABC system, EC 3.6.3.36
   ATP [cytosol] + H2O [cytosol] + Taurine [extracellular space] → ADP [cytosol] + H+ [cytosol] + Phosphate [cytosol] + Taurine [cytosol]
   Genes: LF_bin_28_GM000252 and LF_bin_28_GM000253 and LF_bin_28_GM000254

38. Thymidine transport in via proton symport
   H+ [extracellular space] + Thymidine [extracellular space] → H+ [cytosol] + Thymidine [cytosol]
   Genes: LF_bin_28_GM000339

39. L tryptophan reversible transport via proton symport
   H+ [extracellular space] + L-Tryptophan [extracellular space] → H+ [cytosol] + L-Tryptophan [cytosol]

40. L valine reversible transport via proton symport
   H+ [extracellular space] + L-Valine [extracellular space] → H+ [cytosol] + L-Valine [cytosol]

41. Zinc transport out via antiport
   H+ [extracellular space] + Potassium [extracellular space] + Zinc [cytosol] → H+ [cytosol] + Potassium [cytosol] + Zinc [extracellular space]
   Genes: LF_bin_28_GM000356

42. Facilitated diffusion
   Folate [extracellular space] → Folate [cytosol]

43. ADD_xyl
   Diphosphate [extracellular space] + H+ [extracellular space] → Diphosphate [cytosol] + H+ [cytosol]

44. PIexchange
   Phosphate [extracellular space] ⇌ Phosphate [cytosol]

45. Acetoin transport via ABC system
   R Acetoin [extracellular space] + ATP [cytosol] + H2O [cytosol] → R Acetoin [cytosol] + ADP [cytosol] + H+ [cytosol] + Phosphate [cytosol]
   Genes: LF_bin_28_GM000029 or LF_bin_28_GM000846

46. Acetoin efflux  via ABC system
   R Acetoin [cytosol] + ATP [cytosol] + H2O [cytosol] → R Acetoin [extracellular space] + ADP [cytosol] + H+ [cytosol] + Phosphate [cytosol]
   Genes: LF_bin_28_GM000846